Ubiquinone and other terpenoid-quinone biosynthesis in Lachnoclostridium nov ERR2230151
Subsystem of AGORA2 Lachnoclostridium nov ERR2230151, a genome-scale metabolic model of Lachnoclostridium nov ERR2230151, version 2.01. It holds 13 reactions.
Reactions are grouped by the subsystem they have in other AGORA2 strains.

1. Chorismate pyruvate lyase (CHRPL), EC 4.1.3.40
   chorismate => 4-hydroxybenzoate + Pyruvate  (cytoplasm)

2. Hydroxybenzoate octaprenyltransferase (HBZOPT), EC 2.5.1.39
   4-hydroxybenzoate + all-trans-Octaprenyl diphosphate => 3-Octaprenyl-4-hydroxybenzoate + Diphosphate  (cytoplasm)

3. Octaprenyl-hydroxybenzoate decarboxylase (OPHBDC), EC 4.1.1.-
   3-Octaprenyl-4-hydroxybenzoate + proton => 2-Octaprenylphenol + Carbon dioxide  (cytoplasm)

4. 2-Octaprenylphenol hydroxylase (anaerobic) (OPHHX3)
   2-Octaprenylphenol + 2 ATP + 3 Water + Nicotinamide adenine dinucleotide => 2-Octaprenyl-6-hydroxyphenol + 2 ADP + 3 proton + Nicotinamide adenine dinucleotide - reduced + 2 hydrogenphosphate  (cytoplasm)

5. 2-octaprenyl-6-hydroxyphenol methylase (OHPHM), EC 2.1.1.222, 2.1.1.64
   2-Octaprenyl-6-hydroxyphenol + S-Adenosyl-L-methionine => 2-Octaprenyl-6-methoxyphenol + S-Adenosyl-L-homocysteine + proton  (cytoplasm)

6. 2-octaprenyl-6-methoxyphenol hydroxylase (anaerobic) (OMPHHX3), EC 1.14.13.-
   2-Octaprenyl-6-methoxyphenol + 2 ATP + 3 Water + Nicotinamide adenine dinucleotide => 2-Octaprenyl-6-methoxy-1,4-benzoquinol + 2 ADP + 3 proton + Nicotinamide adenine dinucleotide - reduced + 2 hydrogenphosphate  (cytoplasm)

7. 2-Octaprenyl-6-methoxy-benzoquinol methylase (OMBZLM), EC 2.1.1.201
   2-Octaprenyl-6-methoxy-1,4-benzoquinol + S-Adenosyl-L-methionine => 2-Octaprenyl-3-methyl-6-methoxy- 1,4-benzoquinol + S-Adenosyl-L-homocysteine + proton  (cytoplasm)

8. 2-Octaprenyl-3-methyl-6-methoxy-1,4-benzoquinol hydroxylase (anaerobic) (OMMBLHX3), EC 1.14.13.-
   2-Octaprenyl-3-methyl-6-methoxy- 1,4-benzoquinol + 2 ATP + 3 Water + Nicotinamide adenine dinucleotide => 2-Octaprenyl-3-methyl-5-hydroxy-6-methoxy-1,4-benzoquinol + 2 ADP + 3 proton + Nicotinamide adenine dinucleotide - reduced + 2 hydrogenphosphate  (cytoplasm)

9. 3-Dimethylubiquinonol 3-methyltransferase (DMQMT), EC 2.1.1.64
   2-Octaprenyl-3-methyl-5-hydroxy-6-methoxy-1,4-benzoquinol + S-Adenosyl-L-methionine => S-Adenosyl-L-homocysteine + proton + Ubiquinol-8  (cytoplasm)

10. S-adenosylmethione:2-demthylmenaquinone methyltransferase (menaquinone 7), reversed (AMMQT7rev), EC 2.1.1.163
   S-Adenosyl-L-homocysteine + proton + Menaquinone 7 => 2-Demethylmenaquinone 7 + S-Adenosyl-L-methionine  (cytoplasm)

11. 1,4-dihydroxy-2-naphthoate polyprenyltransferase (DHNAOT7), EC 2.5.1.74
   2-Demethylmenaquinone 7 + Carbon dioxide + Nicotinamide adenine dinucleotide - reduced + Diphosphate => 1,4-Dihydroxy-2-naphthoate + all-trans-Heptaprenyl diphosphate + Nicotinamide adenine dinucleotide  (cytoplasm)

12. 1,4-dihydroxy-2-naphthoate octaprenyltransferase (DHNAOT4), EC 2.5.1.74
   1,4-Dihydroxy-2-naphthoate + proton + all-trans-Octaprenyl diphosphate => 2-Demethylmenaquinol 8 + Carbon dioxide + Diphosphate  (cytoplasm)

13. S-adenosylmethione:2-demthylmenaquinole methyltransferase (menaquinone 8) (AMMQLT8), EC 2.1.1.163
   2-Demethylmenaquinol 8 + S-Adenosyl-L-methionine => S-Adenosyl-L-homocysteine + proton + Menaquinol 8  (cytoplasm)